Benzoate degradation - Pseudomonas aeruginosa PAO581
KEGG pathway paeo00362
Organism: Pseudomonas aeruginosa PAO581 (Prokaryotes > Bacteria > other Gammaproteobacteria > Pseudomonas)
Projected from a reference pathway through KEGG orthologs, so not all of it need apply to this organism.
Class: Metabolism > Xenobiotics biodegradation and metabolism

[Catechol ortho-cleavage, catechol => 3-oxoadipate (module M00568, complete in this genome)]
Step 1: Catechol => cis,cis-Muconate. Catechol + Oxygen <=> cis,cis-Muconate (R00817, EC 1.13.11.1). Catalysed by catechol 1,2-dioxygenase: catA (M801_2443).
Step 2: cis,cis-Muconate <=> (S)-5-Oxo-2,5-dihydrofuran-2-acetate (R06989, EC 5.5.1.1). Catalysed by muconate cycloisomerase: catB (M801_2445).
Step 3: (S)-5-Oxo-2,5-dihydrofuran-2-acetate <=> 2-Oxo-2,3-dihydrofuran-5-acetate (R06990, EC 5.3.3.4). Catalysed by muconolactone D-isomerase: catC (M801_2444).
Step 4: 2-Oxo-2,3-dihydrofuran-5-acetate => 3-Oxoadipate. 2-Oxo-2,3-dihydrofuran-5-acetate + H2O <=> 3-Oxoadipate (R02991, EC 3.1.1.24). Catalysed by 3-oxoadipate enol-lactonase: pcaD (M801_237), pcaD (M801_492), M801_3203.

[Further reactions]
* 3-Oxoadipyl-CoA => Succinyl-CoA + Acetyl-CoA. Succinyl-CoA + Acetyl-CoA <=> CoA + 3-Oxoadipyl-CoA (R00829, EC 2.3.1.16, 2.3.1.174). Catalysed by acetyl-CoA acyltransferase: fadA (M801_2984), M801_2909, M801_3442; 3-oxoadipyl-CoA thiolase: pcaF (M801_234).
* 3,4-Dihydroxybenzoate => 3-Carboxy-cis,cis-muconate. 3,4-Dihydroxybenzoate + Oxygen <=> 3-Carboxy-cis,cis-muconate (R01631, EC 1.13.11.3). Catalysed by protocatechuate 3,4-dioxygenase, alpha subunit: pcaG (M801_160); protocatechuate 3,4-dioxygenase, beta subunit: pcaH (M801_159).
* 3-Carboxy-cis,cis-muconate => 2-Carboxy-2,5-dihydro-5-oxofuran-2-acetate. 2-Carboxy-2,5-dihydro-5-oxofuran-2-acetate <=> 3-Carboxy-cis,cis-muconate (R03307, EC 5.5.1.2). Catalysed by 3-carboxy-cis,cis-muconate cycloisomerase: pcaB (M801_236).
* 2-Carboxy-2,5-dihydro-5-oxofuran-2-acetate <=> 2-Oxo-2,3-dihydrofuran-5-acetate. 2-Carboxy-2,5-dihydro-5-oxofuran-2-acetate <=> 2-Oxo-2,3-dihydrofuran-5-acetate + CO2 (R03470, EC 4.1.1.44). Catalysed by 4-carboxymuconolactone decarboxylase: pcaC (M801_238), M801_4497.
* 4-Hydroxybenzoate <=> 3,4-Dihydroxybenzoate. 4-Hydroxybenzoate + Oxygen + NADPH + H+ <=> 3,4-Dihydroxybenzoate + NADP+ + H2O (R01298, EC 1.14.13.2). Catalysed by p-hydroxybenzoate 3-monooxygenase: pobA (M801_253).
* 4-Hydroxybenzoyl-CoA => 4-Hydroxybenzoate. 4-Hydroxybenzoyl-CoA + H2O <=> 4-Hydroxybenzoate + CoA (R01301, EC 3.1.2.23). Catalysed by 4-hydroxybenzoyl-CoA thioesterase: ybgC (M801_1002).
* 3-Hydroxypimeloyl-CoA => 3-Oxopimeloyl-CoA. 3-Hydroxypimeloyl-CoA + NAD+ <=> 3-Oxopimeloyl-CoA + NADH + H+ (R05305, EC 1.1.1.35). Catalysed by 3-hydroxyacyl-CoA dehydrogenase / enoyl-CoA hydratase / 3-hydroxybutyryl-CoA epimerase: M801_1784; 3-hydroxyacyl-CoA dehydrogenase / enoyl-CoA hydratase / 3-hydroxybutyryl-CoA epimerase / enoyl-CoA isomerase: fadB (M801_2985).
* 3-Oxopimeloyl-CoA => Glutaryl-CoA. 3-Oxopimeloyl-CoA + CoA <=> Glutaryl-CoA + Acetyl-CoA (R05586, EC 2.3.1.16). Catalysed by acetyl-CoA acyltransferase: fadA, M801_2909, M801_3442.
* Glutaryl-CoA => Crotonoyl-CoA. Glutaryl-CoA + Electron-transferring flavoprotein <=> Crotonoyl-CoA + Reduced electron-transferring flavoprotein + CO2 (R02488, EC 1.3.8.6). Catalysed by glutaryl-CoA dehydrogenase: M801_457.
* Crotonoyl-CoA => (S)-3-Hydroxybutanoyl-CoA. (S)-3-Hydroxybutanoyl-CoA <=> Crotonoyl-CoA + H2O (R03026, EC 4.2.1.17). Catalysed by enoyl-CoA hydratase: M801_1673, M801_3580; 3-hydroxyacyl-CoA dehydrogenase / enoyl-CoA hydratase / 3-hydroxybutyryl-CoA epimerase: M801_1784; 3-hydroxyacyl-CoA dehydrogenase / enoyl-CoA hydratase / 3-hydroxybutyryl-CoA epimerase / enoyl-CoA isomerase: fadB.
* (S)-3-Hydroxybutanoyl-CoA => Acetoacetyl-CoA. (S)-3-Hydroxybutanoyl-CoA + NADP+ <=> Acetoacetyl-CoA + NADPH + H+ (R01976, EC 1.1.1.157). Catalysed by 3-hydroxybutyryl-CoA dehydrogenase: M801_1672, M801_3579.
* Acetoacetyl-CoA => Acetyl-CoA. 2 Acetyl-CoA <=> CoA + Acetoacetyl-CoA (R00238, EC 2.3.1.16, 2.3.1.9). Catalysed by acetyl-CoA C-acetyltransferase: M801_2063, M801_3920, M801_1783, M801_4816, M801_2491; acetyl-CoA acyltransferase: fadA, M801_2909, M801_3442.
* Benzoate => (1R,6S)-1,6-Dihydroxycyclohexa-2,4-diene-1-carboxylate. Benzoate + NADH + H+ + Oxygen <=> (1R,6S)-1,6-Dihydroxycyclohexa-2,4-diene-1-carboxylate + NAD+ (R05621, EC 1.14.12.10). Catalysed by benzoate/toluate 1,2-dioxygenase subunit alpha: benA (M801_2454); benzoate/toluate 1,2-dioxygenase subunit beta: benB (M801_2453); benzoate/toluate 1,2-dioxygenase reductase component: M801_2452.
* (1R,6S)-1,6-Dihydroxycyclohexa-2,4-diene-1-carboxylate => Catechol. (1R,6S)-1,6-Dihydroxycyclohexa-2,4-diene-1-carboxylate + NAD+ <=> Catechol + NADH + CO2 + H+ (R00813, EC 1.3.1.25). Catalysed by dihydroxycyclohexadiene carboxylate dehydrogenase: M801_2451.
* Benzoate => (1R,6S)-1,6-Dihydroxycyclohexa-2,4-diene-1-carboxylate. Benzoate + NADPH + H+ + Oxygen <=> (1R,6S)-1,6-Dihydroxycyclohexa-2,4-diene-1-carboxylate + NADP+ (R05622, EC 1.14.12.10). Catalysed by benzoate/toluate 1,2-dioxygenase subunit alpha: benA; benzoate/toluate 1,2-dioxygenase subunit beta: benB; benzoate/toluate 1,2-dioxygenase reductase component: M801_2452.

[Modules complete in this genome]
* Benzoate degradation, benzoate => catechol / methylbenzoate => methylcatechol (M00551)
* Catechol ortho-cleavage, catechol => 3-oxoadipate (M00568)
